One subsystem of Path2Models BMID000000140867, a genome-scale metabolic model of Gluconobacter oxydans (strain 621H): 3 reactions and 2 genes.
The model assigns no subsystems; reactions are grouped by the KEGG pathway of their KEGG reaction, so a group may be only a fragment of its pathway. Arrows are two-way because the pipeline did not curate directions.

reaction | equation | compartment | EC | gene rule | PMID
squalene mutase (cyclizing) | squalene ⇌ hop-22(29)-ene | intracellular | 5.4.99.17 | GOX2260 or MetaCyc_GHB3_2258_MONOMER | -
squalene mutase (cyclizing) | H2O + squalene ⇌ hopan-22-ol | intracellular | 4.2.1.129, 5.4.99.17 | GOX2260 | -
2-trans,6-trans-farnesol:NADP+ 1-oxidoreductase | H(+) + (2E,6E)-farnesal + NADPH ⇌ (2E,6E)-farnesol + NADP(+) | intracellular | 1.1.1.216 | - | -

Genes: GOX2260, MetaCyc_GHB3_2258_MONOMER

Subsystem: Sesquiterpenoid and triterpenoid biosynthesis